AGORA2 Bacillus cereus BAG1O 3: Lipopolysaccharide biosynthesis
Organism: Bacillus cereus BAG1O 3
3 reactions and 5 genes.

1. D-glycero-D-manno-heptose 1,7-bisphosphate phosphatase, EC 3.1.3.82, 3.1.3.83
   D-Glycero-D-manno-heptose 1,7-bisphosphate + H2O → D-Glycero-D-manno-heptose 1-phosphate + phosphate  (cytosol)
   Genes: ICA_RS13390
   MetaNetX MNXR2786

2. 3-deoxy-manno-octulosonate cytidylyltransferase, EC 2.7.7.38
   CTP + 3-Deoxy-D-manno-2-octulosonate → CMP-3-deoxy-D-manno-octulosonate + Diphosphate  (cytosol)
   Genes: ICA_RS05350 or WP_016512388.1
   MetaNetX MNXR69298

3. dTDP-4-dehydrorhamnose reductase, reversible, EC 1.1.1.133
   dTDP-4-dehydro-6-deoxy-L-mannose(2-) + H+ + NADPH ⇌ dTDP-L-rhamnose + NADP+  (cytosol)
   Genes: (ICA_RS18150 or ICA_RS25045) or (ICA_RS18150 or ICA_RS25045)
   MetaNetX MNXR69950